# phospholipid biosynthesis (CL(14:0(3-OH)/12:0(3-OH)/14:0(3-OH)/12:0(3-OH))) (PW001934)

Organism: Escherichia coli K-12 MG1655
Source: ECMDB

## Proteins
1-acyl-sn-glycerol-3-phosphate acyltransferase (plsC, b3018, P26647); Acyl carrier protein (acpP, b1094, P0A6A8); CDP-diacylglycerol--glycerol-3-phosphate 3-phosphatidyltransferase (pgsA, b1912, P0ABF8); Cardiolipin synthase (cls, b1249, P0A6H8); Glycerol-3-phosphate acyltransferase (plsB, b4041, P0A7A7); Glycerol-3-phosphate dehydrogenase [NAD(P)+] (gpsA, b3608, P0A6S7); Phosphatidate cytidylyltransferase (cdsA, b0175, P0ABG1); Phosphatidylglycerophosphatase A (pgpA, b0418, P18200); Phosphatidylglycerophosphatase B (pgpB, b1278, P0A924); Putative cardiolipin synthase ybhO (ybhO, b0789, P0AA84)

## Metabolites
CDP-DG(14:0(3-OH)/12:0(3-OH)); CL(14:0(3-OH)/12:0(3-OH)/14:0(3-OH)/12:0(3-OH)); Coenzyme A; Cytidine monophosphate; Cytidine triphosphate; DG(14:0(3-OH)/12:0(3-OH)/0:0); DG(19:1(9Z)/18:1(9Z)/0:0); Dihydroxyacetone phosphate; Glycerol; Glycerol 3-phosphate; Hydrogen ion; LPA(18:1(9Z)/0:0); NADP; NADPH; Octadecenoyl-CoA (N-C18:1CoA); PG(14:0(3-OH)/12:0(3-OH)); PGP(14:0(3-OH)/12:0(3-OH)); Phosphate; Pyrophosphate; Stearoyl-CoA; Water

## Reactions of these enzymes among the pathway's metabolites
1. Dihydroxyacetone phosphate + Hydrogen Ion + NADPH => NADP + Glycerol 3-phosphate; enzyme: Glycerol-3-phosphate dehydrogenase [NAD(P)+] (gpsA)
2. 2 DG(14:0(3-OH)/12:0(3-OH)/0:0) + Cytidine triphosphate + Hydrogen Ion => 2 CDP-DG(14:0(3-OH)/12:0(3-OH)) + Pyrophosphate; enzyme: Phosphatidate cytidylyltransferase (cdsA)
3. 2 CDP-DG(14:0(3-OH)/12:0(3-OH)) + Glycerol 3-phosphate => 2 PGP(14:0(3-OH)/12:0(3-OH)) + Cytidine monophosphate + Hydrogen Ion; enzyme: CDP-diacylglycerol--glycerol-3-phosphate 3-phosphatidyltransferase (pgsA)
4. 2 PGP(14:0(3-OH)/12:0(3-OH)) + Water => 2 PG(14:0(3-OH)/12:0(3-OH)) + Phosphate; enzyme: Phosphatidylglycerophosphatase A (pgpA), Phosphatidylglycerophosphatase B (pgpB)
5. 2 PG(14:0(3-OH)/12:0(3-OH)) => CL(14:0(3-OH)/12:0(3-OH)/14:0(3-OH)/12:0(3-OH)) + Glycerol; enzyme: Cardiolipin synthase (cls), Putative cardiolipin synthase ybhO (ybhO)